Cardiolipin Biosynthesis CL(18:1(9Z)/18:1(11Z)/18:2(9Z,12Z)/20:4(8Z,11Z,14Z,17Z)) (SMP0084829, PW085847)

Organism: Caenorhabditis elegans
Category: Metabolic

Description:
Cardiolipin (CL) is an important component of the inner mitochondrial membrane where it constitutes about 20% of the total lipid composition. It is essential for the optimal function of numerous enzymes that are involved in mitochondrial energy metabolism (Wikipedia). Cardiolipin biosynthesis occurs mainly in the mitochondria, but there also exists an alternative synthesis route for CDP-diacylglycerol that takes place in the endoplasmic reticulum. This second route may supplement this pathway. All membrane-localized enzymes are coloured dark green in the image. First, dihydroxyacetone phosphate (or glycerone phosphate) from glycolysis is used by the cytosolic enzyme glycerol-3-phosphate dehydrogenase [NAD(+)] to synthesize sn-glycerol 3-phosphate. Second, the mitochondrial outer membrane enzyme glycerol-3-phosphate acyltransferase esterifies an acyl-group to the sn-1 position of sn-glycerol 3-phosphate to form 1-acyl-sn-glycerol 3-phosphate (lysophosphatidic acid or LPA). Third, the enzyme 1-acyl-sn-glycerol-3-phosphate acyltransferase converts LPA into phosphatidic acid (PA or 1,2-diacyl-sn-glycerol 3-phosphate) by esterifying an acyl-group to the sn-2 position of the glycerol backbone. PA is then transferred to the inner mitochondrial membrane to continue cardiolipin synthesis. Fourth, magnesium-dependent phosphatidate cytidylyltransferase catalyzes the conversion of PA into CDP-diacylglycerol. Fifth, CDP-diacylglycerol--glycerol-3-phosphate 3-phosphatidyltransferase synthesizes phosphatidylglycerophosphate (PGP). Sixth, phosphatidylglycerophosphatase and protein-tyrosine phosphatase dephosphorylates PGP to form phosphatidylglycerol (PG). Last, cardiolipin synthase catalyzes the synthesis of cardiolipin by transferring a phosphatidyl group from a second CDP-diacylglycerol to PG.

Reactions and transport:
1. NADH + Dihydroxyacetone phosphate + Hydrogen Ion => NAD + Glycerol 3-phosphate; catalyst: Glycerol-3-phosphate dehydrogenase [NAD(+)], cytoplasmic (gpdh-2)
2. Oleoyl-CoA + Glycerol 3-phosphate => Coenzyme A + LPA(18:1(9Z)/0:0); catalyst: Probable glycerol-3-phosphate acyltransferase, mitochondrial (acl-6)
3. LPA(18:1(9Z)/0:0) + cis-Vaccenoyl-CoA => Coenzyme A + PA(18:1(9Z)/18:1(11Z)); catalyst: Putative 1-acyl-sn-glycerol-3-phosphate acyltransferase acl-1 (acl-1)
4. Transport: PA(18:1(9Z)/18:1(11Z)) [Mitochondrial Outer Membrane] => PA(18:1(9Z)/18:1(11Z)) [Mitochondrial Inner Membrane]
5. Cytidine triphosphate + PA(18:1(9Z)/18:1(11Z)) => CDP-DG(18:1(9Z)/18:1(11Z)) + Pyrophosphate; catalyst: Phosphatidate cytidylyltransferase (cdgs-1); EC 2.7.7.41
6. CDP-DG(18:1(9Z)/18:1(11Z)) + Glycerol 3-phosphate => Cytidine monophosphate + PGP(18:1(9Z)/18:1(11Z)); catalyst: CDP-diacylglycerol--glycerol-3-phosphate 3-phosphatidyltransferase (pgs-1); EC 2.7.8.5
7. Water + PGP(18:1(9Z)/18:1(11Z)) => PG(18:1(9Z)/18:1(11Z)) + Phosphate; catalyst: Uncharacterized protein (F13D11.3)
8. PG(18:1(9Z)/18:1(11Z)) + CDP-DG(18:2(9Z,12Z)/20:4(8Z,11Z,14Z,17Z)) => Cytidine monophosphate + CL(18:1(9Z)/18:1(11Z)/18:2(9Z,12Z)/20:4(8Z,11Z,14Z,17Z)); catalyst: Probable cardiolipin synthase (CMP-forming) (crls-1)

Linked pathways:
Glycolysis via Dihydroxyacetone phosphate

Proteins:
Probable glycerol-3-phosphate dehydrogenase 2 (gpdh-2, P34517); Probable cardiolipin synthase (CMP-forming) (crls-1, O01916); Uncharacterized protein (F13D11.3, Q19388); CDP-diacylglycerol--glycerol-3-phosphate 3-phosphatidyltransferase (pgs-1, Q9BL79); Phosphatidate cytidylyltransferase (cdgs-1, P53439); Putative 1-acyl-sn-glycerol-3-phosphate acyltransferase acl-1 (acl-1, Q93841); Probable glycerol-3-phosphate acyltransferase, mitochondrial (acl-6, Q22949)

Metabolites:
CDP-DG(18:1(9Z)/18:1(11Z)); CDP-DG(18:2(9Z,12Z)/20:4(8Z,11Z,14Z,17Z)); CL(18:1(9Z)/18:1(11Z)/18:2(9Z,12Z)/20:4(8Z,11Z,14Z,17Z)); Coenzyme A; Cytidine monophosphate; Cytidine triphosphate; Dihydroxyacetone phosphate; Glycerol 3-phosphate; Hydrogen Ion; LPA(18:1(9Z)/0:0); NAD; NADH; Oleoyl-CoA; PA(18:1(9Z)/18:1(11Z)); PG(18:1(9Z)/18:1(11Z)); PGP(18:1(9Z)/18:1(11Z)); Phosphate; Pyrophosphate; Water; cis-Vaccenoyl-CoA